A KEGG organism pathway
Organism: Pseudomonas phytophila (Prokaryotes > Bacteria > other Gammaproteobacteria > Pseudomonas)
Genes are placed on KEGG's reference pathway by orthology. The organism may not use every step.

Reaction sequence 1
(1) ADP => dADP. dADP + Thioredoxin disulfide + H2O <=> Thioredoxin + ADP (R02017, EC 1.17.4.1). Catalysed by ribonucleoside-diphosphate reductase alpha chain: K3169_22545; ribonucleoside-diphosphate reductase beta chain: K3169_22590.
(2) dADP <=> dATP. ATP + dADP <=> ADP + dATP (R01137, EC 2.7.4.6). Catalysed by nucleoside-diphosphate kinase: ndk (K3169_07410).
(3) New starting compound: GDP => dGDP. dGDP + Thioredoxin disulfide + H2O <=> GDP + Thioredoxin (R02019, EC 1.17.4.1). Catalysed by ribonucleoside-diphosphate reductase alpha chain: K3169_22545; ribonucleoside-diphosphate reductase beta chain: K3169_22590.
(4) dGDP <=> dGTP. ATP + dGDP <=> ADP + dGTP (R01857, EC 2.7.4.6). Catalysed by nucleoside-diphosphate kinase: ndk.
(5) New starting compound: CDP => dCDP. dCDP + Thioredoxin disulfide + H2O <=> Thioredoxin + CDP (R02024, EC 1.17.4.1). Catalysed by ribonucleoside-diphosphate reductase alpha chain: K3169_22545; ribonucleoside-diphosphate reductase beta chain: K3169_22590.
(6) dCDP <=> dCTP. ATP + dCDP <=> ADP + dCTP (R02326, EC 2.7.4.6). Catalysed by nucleoside-diphosphate kinase: ndk.
(7) New starting compound: UDP <=> dUDP. dUDP + Thioredoxin disulfide + H2O <=> Thioredoxin + UDP (R02018, EC 1.17.4.1). Catalysed by ribonucleoside-diphosphate reductase alpha chain: K3169_22545; ribonucleoside-diphosphate reductase beta chain: K3169_22590.
(8) dUDP <=> dUTP. ATP + dUDP <=> ADP + dUTP (R02331, EC 2.7.4.6). Catalysed by nucleoside-diphosphate kinase: ndk.

Reaction sequence 2
(1) UDP <=> dUDP. Reaction R02018 (K3169_22545, K3169_22590), as in step 7 of reaction sequence 1.
(2) dUDP <=> dUTP. Reaction R02331 (ndk), as in step 8 of reaction sequence 1.
(3) dUTP => dUMP. dUTP + H2O <=> dUMP + Diphosphate (R02100, EC 3.6.1.23). Catalysed by dUTP diphosphatase: dut (K3169_00765).
(4) dUMP => dTMP. dUMP + 5,10-Methylenetetrahydrofolate <=> Dihydrofolate + dTMP (R02101, EC 2.1.1.45). Catalysed by thymidylate synthase: K3169_02320.
(5) dTMP => dTDP. ATP + dTMP <=> ADP + dTDP (R02094, EC 2.7.4.9). Catalysed by dTMP kinase: tmk (K3169_09260).
(6) dTDP <=> dTTP. ATP + dTDP <=> ADP + dTTP (R02093, EC 2.7.4.6). Catalysed by nucleoside-diphosphate kinase: ndk.

Reaction sequence 3
(1) IMP => Xanthosine 5'-phosphate. IMP + NAD+ + H2O <=> Xanthosine 5'-phosphate + NADH + H+ (R01130, EC 1.1.1.205). Catalysed by IMP dehydrogenase: guaB (K3169_07495).
(2) Xanthosine 5'-phosphate => GMP. ATP + Xanthosine 5'-phosphate + Ammonia <=> AMP + Diphosphate + GMP (R01230, EC 6.3.5.2). Catalysed by GMP synthase (glutamine-hydrolysing): guaA (K3169_07500). Alternatively: ATP + Xanthosine 5'-phosphate + L-Glutamine + H2O <=> AMP + Diphosphate + GMP + L-Glutamate (R01231, EC 6.3.5.2). Catalysed by GMP synthase (glutamine-hydrolysing): guaA.
(3) GMP <=> GDP. ATP + GMP <=> ADP + GDP (R00332, EC 2.7.4.8). Catalysed by guanylate kinase: gmk (K3169_00810).
(4) GDP <=> GTP. ATP + GDP <=> ADP + GTP (R00330, EC 2.7.4.6). Catalysed by nucleoside-diphosphate kinase: ndk.

Reaction sequence 4
(1) UMP <=> UDP. ATP + UMP <=> ADP + UDP (R00158, EC 2.7.4.22). Catalysed by uridylate kinase: pyrH (K3169_08000).
(2) UDP <=> UTP. ATP + UDP <=> ADP + UTP (R00156, EC 2.7.4.6). Catalysed by nucleoside-diphosphate kinase: ndk.
(3) UTP => CTP. ATP + UTP + Ammonia <=> ADP + Orthophosphate + CTP (R00571, EC 6.3.4.2). Catalysed by CTP synthase: K3169_08080. Alternatively: ATP + UTP + L-Glutamine + H2O <=> ADP + Orthophosphate + CTP + L-Glutamate (R00573, EC 6.3.4.2). Catalysed by CTP synthase: K3169_08080.
(4) CTP <=> CDP. ATP + CDP <=> ADP + CTP (R00570, EC 2.7.4.6). Catalysed by nucleoside-diphosphate kinase: ndk.

Reaction sequence 5 (genes listed for only part of it)
(1) AMP => IMP. Reaction R00181. No gene is listed for this step.
(2) IMP => Inosine. IMP + H2O <=> Inosine + Orthophosphate (R01126, EC 3.1.3.5, 3.1.3.-). Catalysed by 5'-nucleotidase: K3169_19550; 5'/3'-nucleotidase: surE (K3169_08130); GMP/IMP 5'-nucleotidase: yrfG (K3169_28065).
(3) From the substrate of step 1: AMP => Adenosine. AMP + H2O <=> Adenosine + Orthophosphate (R00183, EC 3.1.3.5). Catalysed by 5'-nucleotidase: K3169_19550; 5'/3'-nucleotidase: surE.
(4) Adenosine => Inosine. Adenosine + H2O <=> Inosine + Ammonia (R01560, EC 3.5.4.4). Catalysed by purine-nucleoside/S-methyl-5'-thioadenosine phosphorylase / adenosine deaminase: pgeF (K3169_04565).
(5) Inosine <=> Hypoxanthine. Inosine + Orthophosphate <=> Hypoxanthine + alpha-D-Ribose 1-phosphate (R01863, EC 2.4.2.1). Catalysed by purine-nucleoside/S-methyl-5'-thioadenosine phosphorylase / adenosine deaminase: pgeF; purine/pyrimidine-nucleoside phosphorylase: K3169_09965.
(6) Hypoxanthine => Xanthine. Hypoxanthine + NAD+ + H2O <=> Xanthine + NADH + H+ (R01768, EC 1.17.1.4). Catalysed by xanthine dehydrogenase YagR molybdenum-binding subunit: K3169_04315, K3169_15350, K3169_17145; xanthine dehydrogenase YagS FAD-binding subunit: K3169_04310, K3169_17140; xanthine dehydrogenase small subunit: xdhA (K3169_20800); xanthine dehydrogenase YagT iron-sulfur-binding subunit: K3169_04305, paoA (K3169_17135).
(7) Xanthine => Urate. Xanthine + NAD+ + H2O <=> Urate + NADH + H+ (R02103, EC 1.17.1.4). Catalysed by xanthine dehydrogenase YagR molybdenum-binding subunit: K3169_04315, K3169_15350, K3169_17145; xanthine dehydrogenase YagS FAD-binding subunit: K3169_04310, K3169_17140; xanthine dehydrogenase small subunit: xdhA; xanthine dehydrogenase YagT iron-sulfur-binding subunit: K3169_04305, paoA.

Reaction sequence 6
(1) IMP => N6-(1,2-Dicarboxyethyl)-AMP. GTP + IMP + L-Aspartate <=> GDP + Orthophosphate + N6-(1,2-Dicarboxyethyl)-AMP (R01135, EC 6.3.4.4). Catalysed by adenylosuccinate synthase: K3169_03680.
(2) N6-(1,2-Dicarboxyethyl)-AMP => AMP. N6-(1,2-Dicarboxyethyl)-AMP <=> Fumarate + AMP (R01083, EC 4.3.2.2). Catalysed by adenylosuccinate lyase: purB (K3169_19880).
(3) AMP <=> ADP. ATP + AMP <=> 2 ADP (R00127, EC 2.7.4.3). Catalysed by adenylate kinase: adk (K3169_07840).
(4) ADP <=> ATP. ATP + NDP <=> ADP + Nucleoside triphosphate (R00331, EC 2.7.4.6). Catalysed by nucleoside-diphosphate kinase: ndk.

Reaction sequence 7
(1) GMP => Guanosine. GMP + H2O <=> Guanosine + Orthophosphate (R01227, EC 3.1.3.5, 3.1.3.-). Catalysed by 5'-nucleotidase: K3169_19550; 5'/3'-nucleotidase: surE; GMP/IMP 5'-nucleotidase: yrfG.
(2) Guanosine <=> Guanine. Guanosine + Orthophosphate <=> Guanine + alpha-D-Ribose 1-phosphate (R02147, EC 2.4.2.1). Catalysed by purine-nucleoside/S-methyl-5'-thioadenosine phosphorylase / adenosine deaminase: pgeF; purine/pyrimidine-nucleoside phosphorylase: K3169_09965.
(3) Guanine => Xanthine. Guanine + H2O <=> Xanthine + Ammonia (R01676, EC 3.5.4.3). Catalysed by guanine deaminase: guaD (K3169_20815).
(4) Xanthine => Urate. Reaction R02103 (K3169_04315, K3169_15350, K3169_17145, K3169_04310, K3169_17140, xdhA, K3169_04305, paoA), as in step 7 of reaction sequence 5.

Further reactions
  AMP => Adenine. AMP + H2O <=> Adenine + D-Ribose 5-phosphate (R00182, EC 3.2.2.4). Catalysed by AMP nucleosidase: amn (K3169_26510); pyrimidine/purine-5'-nucleotide nucleosidase: ppnN (K3169_16935).
  Adenine <=> AMP. AMP + Diphosphate <=> Adenine + 5-Phospho-alpha-D-ribose 1-diphosphate (R00190, EC 2.4.2.7). Catalysed by adenine phosphoribosyltransferase: K3169_10765.
  Adenine => Hypoxanthine. Adenine + H2O <=> Hypoxanthine + Ammonia (R01244, EC 3.5.4.2). Catalysed by adenine deaminase: K3169_26370.
  Hypoxanthine => IMP. IMP + Diphosphate <=> Hypoxanthine + 5-Phospho-alpha-D-ribose 1-diphosphate (R01132, EC 2.4.2.8). Catalysed by hypoxanthine phosphoribosyltransferase: K3169_24110.
  dGTP => Deoxyguanosine. dGTP + H2O <=> Deoxyguanosine + Triphosphate (R01856, EC 3.1.5.1). Catalysed by dGTPase: K3169_12470.
  dGMP => Deoxyguanosine. dGMP + H2O <=> Deoxyguanosine + Orthophosphate (R01968, EC 3.1.3.5). Catalysed by 5'-nucleotidase: K3169_19550; 5'/3'-nucleotidase: surE.
  Guanine => GMP. GMP + Diphosphate <=> Guanine + 5-Phospho-alpha-D-ribose 1-diphosphate (R01229, EC 2.4.2.22, 2.4.2.8). Catalysed by hypoxanthine phosphoribosyltransferase: K3169_24110; xanthine phosphoribosyltransferase: K3169_00750.
  dGMP <=> dGDP. ATP + dGMP <=> ADP + dGDP (R02090, EC 2.7.4.8). Catalysed by guanylate kinase: gmk.
  CMP => Cytosine. CMP + H2O <=> Cytosine + D-Ribose 5-phosphate (R00510, EC 3.2.2.10). Catalysed by pyrimidine/purine-5'-nucleotide nucleosidase: ppnN.
  Cytosine => Uracil. Cytosine + H2O <=> Uracil + Ammonia (R00974, EC 3.5.4.1). Catalysed by cytosine/creatinine deaminase: K3169_13020, codA (K3169_28405); cytosine/creatinine deaminase: K3169_22845.
  Uracil => UMP. UMP + Diphosphate <=> Uracil + 5-Phospho-alpha-D-ribose 1-diphosphate (R00966, EC 2.4.2.9). Catalysed by uracil phosphoribosyltransferase: upp (K3169_24115); pyrimidine operon attenuation protein / uracil phosphoribosyltransferase: pyrR (K3169_27865).
  UMP => Uridine. UMP + H2O <=> Uridine + Orthophosphate (R00963, EC 3.1.3.5). Catalysed by 5'-nucleotidase: K3169_19550; 5'/3'-nucleotidase: surE.
  UMP => Uracil. UMP + H2O <=> Uracil + D-Ribose 5-phosphate (R12955, EC 3.2.2.10). Catalysed by pyrimidine/purine-5'-nucleotide nucleosidase: ppnN.
  Uridine <=> Uracil. Uridine + Orthophosphate <=> Uracil + alpha-D-Ribose 1-phosphate (R01876, EC 2.4.2.2). Catalysed by purine/pyrimidine-nucleoside phosphorylase: K3169_09965.
  CMP => Cytidine. CMP + H2O <=> Cytidine + Orthophosphate (R00511, EC 3.1.3.5). Catalysed by 5'-nucleotidase: K3169_19550; 5'/3'-nucleotidase: surE.
  CMP <=> CDP. ATP + CMP <=> ADP + CDP (R00512, EC 2.7.4.25). Catalysed by CMP/dCMP kinase: cmk (K3169_22150).
  Cytidine <=> Cytosine. Cytidine + Orthophosphate <=> Cytosine + alpha-D-Ribose 1-phosphate (R02296, EC 2.4.2.2). Catalysed by purine/pyrimidine-nucleoside phosphorylase: K3169_09965.
  dUMP => dUDP. ATP + dUMP <=> ADP + dUDP (R02098, EC 2.7.4.9). Catalysed by dTMP kinase: tmk.
  dUMP => Deoxyuridine. dUMP + H2O <=> Deoxyuridine + Orthophosphate (R02102, EC 3.1.3.5). Catalysed by 5'-nucleotidase: K3169_19550; 5'/3'-nucleotidase: surE.
  dCMP => Deoxycytidine. dCMP + H2O <=> Deoxycytidine + Orthophosphate (R01664, EC 3.1.3.5). Catalysed by 5'-nucleotidase: K3169_19550; 5'/3'-nucleotidase: surE.
  dCMP <=> dCDP. ATP + dCMP <=> ADP + dCDP (R01665, EC 2.7.4.25). Catalysed by CMP/dCMP kinase: cmk.
  dCTP => dUTP. dCTP + H2O <=> dUTP + Ammonia (R02325, EC 3.5.4.13). Catalysed by dCTP deaminase: dcd (K3169_23270).
  dTMP => Thymidine. dTMP + H2O <=> Thymidine + Orthophosphate (R01569, EC 3.1.3.5). Catalysed by 5'-nucleotidase: K3169_19550; 5'/3'-nucleotidase: surE.
  dTMP => Thymine. dTMP + H2O <=> Thymine + 2-Deoxy-D-ribose 1-phosphate (R12956, EC 3.2.2.10). Catalysed by pyrimidine/purine-5'-nucleotide nucleosidase: ppnN.
  Thymidine <=> Thymine. Thymidine + Orthophosphate <=> Thymine + 2-Deoxy-D-ribose 1-phosphate (R01570, EC 2.4.2.2). Catalysed by purine/pyrimidine-nucleoside phosphorylase: K3169_09965.
  dTTP => dTMP. dTTP + H2O <=> dTMP + Diphosphate (R11323, EC 3.6.1.9, 3.6.1.-). Catalysed by nucleoside triphosphate diphosphatase: mazG (K3169_22425); nucleoside triphosphate pyrophosphatase: K3169_05300.
  Adenosine <=> Adenine. Adenosine + Orthophosphate <=> Adenine + alpha-D-Ribose 1-phosphate (R01561, EC 2.4.2.1). Catalysed by purine-nucleoside/S-methyl-5'-thioadenosine phosphorylase / adenosine deaminase: pgeF; purine/pyrimidine-nucleoside phosphorylase: K3169_09965.
  Xanthine => Xanthosine 5'-phosphate. Xanthosine 5'-phosphate + Diphosphate <=> Xanthine + 5-Phospho-alpha-D-ribose 1-diphosphate (R02142, EC 2.4.2.22, 2.4.2.8). Catalysed by hypoxanthine phosphoribosyltransferase: K3169_24110; xanthine phosphoribosyltransferase: K3169_00750.
  Xanthosine 5'-phosphate => Xanthosine. Xanthosine 5'-phosphate + H2O <=> Xanthosine + Orthophosphate (R02719, EC 3.1.3.5). Catalysed by 5'-nucleotidase: K3169_19550; 5'/3'-nucleotidase: surE.
  Xanthosine <=> Xanthine. Xanthosine + Orthophosphate <=> Xanthine + alpha-D-Ribose 1-phosphate (R02297, EC 2.4.2.1). Catalysed by purine/pyrimidine-nucleoside phosphorylase: K3169_09965.
  ATP => AMP. ATP + H2O <=> AMP + Diphosphate (R00087, EC 3.6.1.9). Catalysed by nucleoside triphosphate diphosphatase: mazG.
  GTP => GMP. GTP + H2O <=> GMP + Diphosphate (R00426, EC 3.6.1.9). Catalysed by nucleoside triphosphate diphosphatase: mazG.
  UTP => UMP. UTP + H2O <=> UMP + Diphosphate (R00662, EC 3.6.1.9, 3.6.1.-). Catalysed by nucleoside triphosphate diphosphatase: mazG; nucleoside triphosphate pyrophosphatase: K3169_05300; UTP pyrophosphatase: K3169_03140.
  CTP => CMP. CTP + H2O <=> CMP + Diphosphate (R00515, EC 3.6.1.9, 3.6.1.-). Catalysed by nucleoside triphosphate diphosphatase: mazG; nucleoside triphosphate pyrophosphatase: K3169_05300.
  XTP => Xanthosine 5'-phosphate. XTP + H2O <=> Xanthosine 5'-phosphate + Diphosphate (R02720, EC 3.6.1.66). Catalysed by XTP/dITP diphosphohydrolase: rdgB (K3169_01705).
  dIDP <=> dITP. ATP + dIDP <=> ADP + dITP (R03530, EC 2.7.4.6). Catalysed by nucleoside-diphosphate kinase: ndk.
  dITP => 2'-Deoxyinosine 5'-phosphate. dITP + H2O <=> 2'-Deoxyinosine 5'-phosphate + Diphosphate (R03531, EC 3.6.1.66). Catalysed by XTP/dITP diphosphohydrolase: rdgB.
  2'-Deoxyinosine 5'-phosphate => Deoxyinosine. 2'-Deoxyinosine 5'-phosphate + H2O <=> Deoxyinosine + Orthophosphate (R12958, EC 3.1.3.5). Catalysed by 5'-nucleotidase: K3169_19550; 5'/3'-nucleotidase: surE.
  IDP <=> ITP. ATP + IDP <=> ADP + ITP (R00722, EC 2.7.4.6). Catalysed by nucleoside-diphosphate kinase: ndk.
  dAMP <=> dADP. ATP + dAMP <=> ADP + dADP (R01547, EC 2.7.4.3). Catalysed by adenylate kinase: adk.
  dAMP => Deoxyadenosine. dAMP + H2O <=> Deoxyadenosine + Orthophosphate (R02088, EC 3.1.3.5). Catalysed by 5'-nucleotidase: K3169_19550; 5'/3'-nucleotidase: surE.

The pathway described above: Nucleotide metabolism - Pseudomonas phytophila
KEGG pathway ppao01232
Class: Pathway map

Modules complete in this genome
  Adenine ribonucleotide biosynthesis, IMP => ADP,ATP (M00049)
  Guanine ribonucleotide biosynthesis, IMP => GDP,GTP (M00050)
  Pyrimidine ribonucleotide biosynthesis, UMP => UDP/UTP,CDP/CTP (M00052)
  Deoxyribonucleotide biosynthesis, ADP/GDP/CDP/UDP => dATP/dGTP/dCTP/dUTP (M00053)
  Pyrimidine deoxyribonucleotide biosynthesis, UDP => dTTP (M00938)
  Guanine ribonucleotide degradation, GMP => Urate (M00959)
  Adenine ribonucleotide degradation, AMP => Urate (M00958)
